One subsystem of MGYG000314960.gff (ParkinsonLab/ChickenGIT_modeling), a genome-scale metabolic model of an organism or community that the file does not name: 3 reactions and 4 genes.

1. ATP phosphohydrolase (protein-secreting), EC 7.6.2.2, 3.6.3.44
   H2O + ATP -> Phosphate + H+ + ADP  (cytosol)
   Genes: MGYG000314960_43_3672_5198 or MGYG000314960_43_5683_7137

2. phosphate-transporting ATPase, EC 3.6.3.27, 3.A.1.7.-, 7.3.2.1
   H2O [cytosol] + ATP [cytosol] + Phosphate [extracellular space] -> 2 Phosphate [cytosol] + H+ [cytosol] + ADP [cytosol]
   Genes: MGYG000314960_8_36525_35548

3. ATP phosphohydrolase (ferric-ion-transporting), EC 3.6.3.30, 7.2.2.e
   H2O [cytosol] + ATP [cytosol] + fe3 [extracellular space] -> Phosphate [cytosol] + H+ [cytosol] + ADP [cytosol] + fe3 [cytosol]
   Genes: MGYG000314960_28_11650_9470 or MGYG000314960_43_5683_7137

Genes: MGYG000314960_43_3672_5198, MGYG000314960_43_5683_7137, MGYG000314960_8_36525_35548, MGYG000314960_28_11650_9470

Subsystem: arsenate detoxification I